# Metabolic pathways - Romboutsia hominis (part 2 of 4)
KEGG pathway rhom01100
Organism: Romboutsia hominis (Prokaryotes > Bacteria > Clostridia > Romboutsia)
Projected from a reference pathway through KEGG orthologs, so not all of it need apply to this organism.
Only part of this genome's gene assignments is listed here.

Reductive pentose phosphate cycle (Calvin cycle) (module M00165, partly present)
3) 3-Phospho-D-glyceroyl phosphate <=> D-Glyceraldehyde 3-phosphate. Reaction R01061 (FRIFI_0181), as in step 6 of module M00001.
4) D-Glyceraldehyde 3-phosphate <=> Glycerone phosphate. Reaction R01015 (FRIFI_0183), as in step 5 of module M00001.
5) D-Glyceraldehyde 3-phosphate + Glycerone phosphate <=> D-Fructose 1,6-bisphosphate. Reaction R01068 (FRIFI_2546), as in step 4 of module M00001.
6) D-Fructose 1,6-bisphosphate <=> D-Fructose 6-phosphate. D-Fructose 1,6-bisphosphate + H2O <=> D-Fructose 6-phosphate + Orthophosphate (R00762, EC 3.1.3.11). Catalysed by fructose-1,6-bisphosphatase II: FRIFI_0044; fructose-1,6-bisphosphatase III: FRIFI_2297.
7) D-Fructose 6-phosphate + D-Glyceraldehyde 3-phosphate <=> D-Erythrose 4-phosphate + D-Xylulose 5-phosphate. Reaction R01067.
8) D-Erythrose 4-phosphate + Glycerone phosphate <=> Sedoheptulose 1,7-bisphosphate. Sedoheptulose 1,7-bisphosphate <=> Glycerone phosphate + D-Erythrose 4-phosphate (R01829, EC 4.1.2.13). Catalysed by fructose-bisphosphate aldolase, class II: FRIFI_2546.
9) From the product of step 7: D-Erythrose 4-phosphate + D-Fructose 6-phosphate <=> Sedoheptulose 7-phosphate + D-Glyceraldehyde 3-phosphate. Reaction R08575 (FRIFI_0685), as in step 2 of module M00007.
10) From the product of step 8: Sedoheptulose 1,7-bisphosphate <=> Sedoheptulose 7-phosphate. Reaction R01845.
11) Sedoheptulose 7-phosphate + D-Glyceraldehyde 3-phosphate <=> D-Ribose 5-phosphate + D-Xylulose 5-phosphate. Reaction R01641.
12) D-Ribose 5-phosphate <=> D-Ribulose 5-phosphate. Reaction R01056 (FRIFI_0053), as in step 5 of module M00007.
13) From the product of step 11: D-Xylulose 5-phosphate <=> D-Ribulose 5-phosphate. Reaction R01529 (FRIFI_2209), as in step 4 of module M00007.
14) D-Ribulose 5-phosphate <=> D-Ribulose 1,5-bisphosphate. Reaction R01523.

Reductive acetyl-CoA pathway (Wood-Ljungdahl pathway) (module M00377, partly present)
1) CO2 <=> CO. CO + H2O + 2 Oxidized ferredoxin <=> CO2 + 2 Reduced ferredoxin + 2 H+ (R07157, EC 1.2.7.4). Catalysed by anaerobic carbon-monoxide dehydrogenase iron sulfur subunit: FRIFI_2657.
2) From the substrate of step 1: CO2 <=> Formate. Reaction R00134 or R12754.
3) Formate + Tetrahydrofolate <=> 10-Formyltetrahydrofolate. Tetrahydrofolate + Formate + ATP <=> ADP + Orthophosphate + 10-Formyltetrahydrofolate (R00943, EC 6.3.4.3). Catalysed by formate--tetrahydrofolate ligase: FRIFI_2476.
4) 10-Formyltetrahydrofolate <=> 5,10-Methenyltetrahydrofolate. 5,10-Methenyltetrahydrofolate + H2O <=> 10-Formyltetrahydrofolate + H+ (R01655, EC 3.5.4.9). Catalysed by methylenetetrahydrofolate dehydrogenase (NADP+) / methenyltetrahydrofolate cyclohydrolase: FRIFI_2474.
5) 5,10-Methenyltetrahydrofolate <=> 5,10-Methylenetetrahydrofolate. 5,10-Methylenetetrahydrofolate + NADP+ <=> 5,10-Methenyltetrahydrofolate + NADPH (R01220, EC 1.5.1.5). Catalysed by methylenetetrahydrofolate dehydrogenase (NADP+) / methenyltetrahydrofolate cyclohydrolase: FRIFI_2474.
6) 5,10-Methylenetetrahydrofolate <=> 5-Methyltetrahydrofolate. 5-Methyltetrahydrofolate + NAD+ <=> 5,10-Methylenetetrahydrofolate + NADH + H+ (R07168, EC 1.5.1.54). Catalysed by methylenetetrahydrofolate reductase (NADH): FRIFI_2472.
7) CO + 5-Methyltetrahydrofolate => Tetrahydrofolate + Acetyl-CoA. 5-Methyltetrahydrofolate + Co(I) corrinoid protein + H+ <=> Methyl-Co(III) corrinoid protein + Tetrahydrofolate (R02289, EC 2.1.1.258). Catalysed by 5-methyltetrahydrofolate corrinoid/iron sulfur protein methyltransferase: FRIFI_2467. Then: Acetyl-CoA + Co(I) corrinoid protein + H+ <=> CO + Methyl-Co(III) corrinoid protein + CoA (R08433, EC 2.3.1.169). Catalysed by acetyl-CoA synthase: FRIFI_2466. Alternatively: Tetrahydrofolate + Acetyl-CoA <=> 5-Methyltetrahydrofolate + CoA + CO (R10243, EC 2.1.1.258, 2.3.1.169). Catalysed by acetyl-CoA decarbonylase/synthase, CODH/ACS complex subunit delta: FRIFI_2469; acetyl-CoA decarbonylase/synthase, CODH/ACS complex subunit gamma: FRIFI_2468; acetyl-CoA synthase: FRIFI_2466; 5-methyltetrahydrofolate corrinoid/iron sulfur protein methyltransferase: FRIFI_2467.

Lysine biosynthesis, acetyl-DAP pathway, aspartate => lysine (module M00525, partly present)
1) L-Aspartate <=> 4-Phospho-L-aspartate. ATP + L-Aspartate <=> ADP + 4-Phospho-L-aspartate (R00480, EC 2.7.2.4). Catalysed by aspartate kinase: FRIFI_2007.
2) 4-Phospho-L-aspartate <=> L-Aspartate 4-semialdehyde. L-Aspartate 4-semialdehyde + Orthophosphate + NADP+ <=> 4-Phospho-L-aspartate + NADPH + H+ (R02291, EC 1.2.1.11). Catalysed by aspartate-semialdehyde dehydrogenase: FRIFI_0169.
3) L-Aspartate 4-semialdehyde <=> (2S,4S)-4-Hydroxy-2,3,4,5-tetrahydrodipicolinate. L-Aspartate 4-semialdehyde + Pyruvate <=> (2S,4S)-4-Hydroxy-2,3,4,5-tetrahydrodipicolinate + H2O (R10147, EC 4.3.3.7). Catalysed by 4-hydroxy-tetrahydrodipicolinate synthase: FRIFI_0168.
4) (2S,4S)-4-Hydroxy-2,3,4,5-tetrahydrodipicolinate <=> 2,3,4,5-Tetrahydrodipicolinate. 2,3,4,5-Tetrahydrodipicolinate + NAD+ + H2O <=> (2S,4S)-4-Hydroxy-2,3,4,5-tetrahydrodipicolinate + NADH + H+ (R04198, EC 1.17.1.8). Catalysed by 4-hydroxy-tetrahydrodipicolinate reductase: FRIFI_0167. Alternatively: 2,3,4,5-Tetrahydrodipicolinate + NADP+ + H2O <=> (2S,4S)-4-Hydroxy-2,3,4,5-tetrahydrodipicolinate + NADPH + H+ (R04199, EC 1.17.1.8). Catalysed by 4-hydroxy-tetrahydrodipicolinate reductase: FRIFI_0167.
5) 2,3,4,5-Tetrahydrodipicolinate <=> N-Acetyl-L-2-amino-6-oxopimelate. Reaction R04364.
6) N-Acetyl-L-2-amino-6-oxopimelate <=> N6-Acetyl-LL-2,6-diaminoheptanedioate. Reaction R04467.
7) N6-Acetyl-LL-2,6-diaminoheptanedioate <=> LL-2,6-Diaminoheptanedioate. N6-Acetyl-LL-2,6-diaminoheptanedioate + H2O <=> Acetate + LL-2,6-Diaminoheptanedioate (R02733, EC 3.5.1.47). Catalysed by N-acetyldiaminopimelate deacetylase: FRIFI_0175.
8) LL-2,6-Diaminoheptanedioate <=> meso-2,6-Diaminoheptanedioate (R02735, EC 5.1.1.7). Catalysed by diaminopimelate epimerase: FRIFI_2224.
9) meso-2,6-Diaminoheptanedioate <=> L-Lysine. Reaction R00451.

C5 isoprenoid biosynthesis, non-mevalonate pathway (module M00096, partly present)
1) D-Glyceraldehyde 3-phosphate + Pyruvate <=> 1-Deoxy-D-xylulose 5-phosphate. Reaction R05636.
2) 1-Deoxy-D-xylulose 5-phosphate <=> 2-C-Methyl-D-erythritol 4-phosphate. 2-C-Methyl-D-erythritol 4-phosphate + NADP+ <=> 1-Deoxy-D-xylulose 5-phosphate + NADPH + H+ (R05688, EC 1.1.1.267). Catalysed by 1-deoxy-D-xylulose-5-phosphate reductoisomerase: FRIFI_1844.
3) 2-C-Methyl-D-erythritol 4-phosphate <=> 4-(Cytidine 5'-diphospho)-2-C-methyl-D-erythritol. 2-C-Methyl-D-erythritol 4-phosphate + CTP <=> 4-(Cytidine 5'-diphospho)-2-C-methyl-D-erythritol + Diphosphate (R05633, EC 2.7.7.60). Catalysed by 2-C-methyl-D-erythritol 4-phosphate cytidylyltransferase: FRIFI_2825.
4) 4-(Cytidine 5'-diphospho)-2-C-methyl-D-erythritol <=> 2-Phospho-4-(cytidine 5'-diphospho)-2-C-methyl-D-erythritol. 4-(Cytidine 5'-diphospho)-2-C-methyl-D-erythritol + ATP <=> 2-Phospho-4-(cytidine 5'-diphospho)-2-C-methyl-D-erythritol + ADP (R05634, EC 2.7.1.148). Catalysed by 4-diphosphocytidyl-2-C-methyl-D-erythritol kinase: FRIFI_2719.
5) 2-Phospho-4-(cytidine 5'-diphospho)-2-C-methyl-D-erythritol <=> 2-C-Methyl-D-erythritol 2,4-cyclodiphosphate. 2-Phospho-4-(cytidine 5'-diphospho)-2-C-methyl-D-erythritol <=> 2-C-Methyl-D-erythritol 2,4-cyclodiphosphate + CMP (R05637, EC 4.6.1.12). Catalysed by 2-C-methyl-D-erythritol 2,4-cyclodiphosphate synthase: FRIFI_2826.
6) 2-C-Methyl-D-erythritol 2,4-cyclodiphosphate <=> 1-Hydroxy-2-methyl-2-butenyl 4-diphosphate. 2-C-Methyl-D-erythritol 2,4-cyclodiphosphate + 2 Reduced ferredoxin <=> 1-Hydroxy-2-methyl-2-butenyl 4-diphosphate + H2O + 2 Oxidized ferredoxin (R08689, EC 1.17.7.1). Catalysed by (E)-4-hydroxy-3-methylbut-2-enyl-diphosphate synthase: FRIFI_1842. Alternatively: 1-Hydroxy-2-methyl-2-butenyl 4-diphosphate + H2O + Oxidized flavodoxin <=> 2-C-Methyl-D-erythritol 2,4-cyclodiphosphate + Reduced flavodoxin (R10859, EC 1.17.7.3). Catalysed by (E)-4-hydroxy-3-methylbut-2-enyl-diphosphate synthase: FRIFI_1842.
7) 1-Hydroxy-2-methyl-2-butenyl 4-diphosphate <=> Isopentenyl diphosphate. 1-Hydroxy-2-methyl-2-butenyl 4-diphosphate + 2 Reduced ferredoxin + 2 H+ <=> Isopentenyl diphosphate + 2 Oxidized ferredoxin + H2O (R05884, EC 1.17.7.4). Catalysed by 4-hydroxy-3-methylbut-2-en-1-yl diphosphate reductase: FRIFI_1349.
8) Isopentenyl diphosphate <=> Dimethylallyl diphosphate. Reaction R01123.

Siroheme biosynthesis, glutamyl-tRNA => siroheme (module M00846, partly present)
1) L-Glutamyl-tRNA(Glu) <=> (S)-4-Amino-5-oxopentanoate. L-Glutamyl-tRNA(Glu) + NADPH + H+ <=> (S)-4-Amino-5-oxopentanoate + tRNA(Glu) + NADP+ (R04109, EC 1.2.1.70). Catalysed by glutamyl-tRNA reductase: FRIFI_2599.
2) (S)-4-Amino-5-oxopentanoate <=> 5-Aminolevulinate. 5-Aminolevulinate <=> (S)-4-Amino-5-oxopentanoate (R02272, EC 5.4.3.8). Catalysed by glutamate-1-semialdehyde 2,1-aminomutase: FRIFI_2598.
3) 5-Aminolevulinate <=> Porphobilinogen. 2 5-Aminolevulinate <=> Porphobilinogen + 2 H2O (R00036, EC 4.2.1.24). Catalysed by porphobilinogen synthase: FRIFI_2575.
4) Porphobilinogen <=> Hydroxymethylbilane. 4 Porphobilinogen + H2O <=> Hydroxymethylbilane + 4 Ammonia (R00084, EC 2.5.1.61). Catalysed by hydroxymethylbilane synthase: FRIFI_2577.
5) Hydroxymethylbilane <=> Uroporphyrinogen III. Hydroxymethylbilane <=> Uroporphyrinogen III + H2O (R03165, EC 4.2.1.75). Catalysed by uroporphyrinogen III methyltransferase / synthase: FRIFI_2576.
6) Uroporphyrinogen III <=> Precorrin 2. Reaction R03194 (FRIFI_2576), as in step 1 of module M00924.
7) Precorrin 2 <=> Sirohydrochlorin. Reaction R03947 (FRIFI_2574), as in step 2 of module M00924.
8) Sirohydrochlorin <=> Siroheme. Reaction R02864.

Cobalamin biosynthesis, aerobic, uroporphyrinogen III => precorrin 2 => cobyrinate a,c-diamide (module M00925, partly present)
1) Uroporphyrinogen III <=> Precorrin 2. Reaction R03194 (FRIFI_2576), as in step 1 of module M00924.
2) Precorrin 2 <=> Precorrin 3A. S-Adenosyl-L-methionine + Precorrin 2 <=> S-Adenosyl-L-homocysteine + Precorrin 3A + H+ (R03948, EC 2.1.1.130). Catalysed by precorrin-2/cobalt-factor-2 C20-methyltransferase: FRIFI_2578.
3) Precorrin 3A <=> Precorrin 3B. Reaction R05217.
4) Precorrin 3B <=> Precorrin 4. S-Adenosyl-L-methionine + Precorrin 3B <=> S-Adenosyl-L-homocysteine + Precorrin 4 (R05180, EC 2.1.1.131). Catalysed by precorrin-3B C17-methyltransferase / cobalt-factor III methyltransferase: FRIFI_2581.
5) Precorrin 4 <=> Precorrin 5. S-Adenosyl-L-methionine + Precorrin 4 <=> S-Adenosyl-L-homocysteine + Precorrin 5 (R05181, EC 2.1.1.133). Catalysed by precorrin-4/cobalt-precorrin-4 C11-methyltransferase: FRIFI_2583.
6) Precorrin 5 <=> Precorrin 6X. Reaction R05219.
7) Precorrin 6X <=> Precorrin 6Y. Precorrin 6Y + NADP+ <=> Precorrin 6X + NADPH + H+ (R05150, EC 1.3.1.54). Catalysed by precorrin-6A/cobalt-precorrin-6A reductase: FRIFI_2580.
8) Precorrin 6Y <=> Precorrin 8X. Reaction R05149.
9) Precorrin 8X <=> Hydrogenobyrinate (R05177, EC 5.4.99.61). Catalysed by precorrin-8X/cobalt-precorrin-8 methylmutase: FRIFI_2587.
10) Hydrogenobyrinate <=> Hydrogenobyrinate a,c diamide. Hydrogenobyrinate + 2 L-Glutamine + 2 ATP + 2 H2O <=> Hydrogenobyrinate a,c diamide + 2 Orthophosphate + 2 L-Glutamate + 2 ADP (R05224, EC 6.3.5.9). Catalysed by cobyrinic acid a,c-diamide synthase: FRIFI_2591.
11) Hydrogenobyrinate a,c diamide <=> Cob(II)yrinate a,c diamide. Reaction R05227.

De novo pyrimidine biosynthesis, glutamine (+ PRPP) => UMP (module M00051, partly present)
1) L-Glutamine <=> Carbamoyl phosphate. 2 ATP + L-Glutamine + HCO3- + H2O <=> 2 ADP + Orthophosphate + L-Glutamate + Carbamoyl phosphate (R00575, EC 6.3.5.5). Catalysed by carbamoyl-phosphate synthase large subunit: FRIFI_2737; carbamoyl-phosphate synthase small subunit: FRIFI_2738.
2) Carbamoyl phosphate <=> N-Carbamoyl-L-aspartate. Carbamoyl phosphate + L-Aspartate <=> Orthophosphate + N-Carbamoyl-L-aspartate (R01397, EC 2.1.3.2). Catalysed by aspartate carbamoyltransferase catalytic subunit: FRIFI_2652.
3) N-Carbamoyl-L-aspartate <=> (S)-Dihydroorotate. (S)-Dihydroorotate + H2O <=> N-Carbamoyl-L-aspartate (R01993, EC 3.5.2.3). Catalysed by dihydroorotase: FRIFI_1112.
4) (S)-Dihydroorotate <=> Orotate. (S)-Dihydroorotate + NAD+ <=> Orotate + H+ + NADH (R01869, EC 1.3.1.14). Catalysed by dihydroorotate dehydrogenase electron transfer subunit: FRIFI_2651; dihydroorotate dehydrogenase (NAD+) catalytic subunit: FRIFI_2650.
5) Orotate + 5-Phospho-alpha-D-ribose 1-diphosphate <=> Orotidine 5'-phosphate. Orotidine 5'-phosphate + Diphosphate <=> Orotate + 5-Phospho-alpha-D-ribose 1-diphosphate (R01870, EC 2.4.2.10). Catalysed by orotate phosphoribosyltransferase: FRIFI_2649.
6) Orotidine 5'-phosphate <=> UMP. Orotidine 5'-phosphate <=> UMP + CO2 (R00965, EC 4.1.1.23). Catalysed by orotidine-5'-phosphate decarboxylase: FRIFI_2739.

Thiamine biosynthesis, prokaryotes, AIR (+ DXP/tyrosine) => TMP/TPP (module M00127, partly present)
1) Sulfur-carrier protein <=> Adenylyl-[sulfur-carrier protein]. Sulfur-carrier protein + ATP <=> Adenylyl-[sulfur-carrier protein] + Diphosphate (R07459, EC 2.7.7.73). Catalysed by sulfur carrier protein ThiS adenylyltransferase: FRIFI_0316.
2) Adenylyl-[sulfur-carrier protein] <=> Thiocarboxy-[sulfur-carrier protein]. [Enzyme]-S-sulfanylcysteine + Adenylyl-[sulfur-carrier protein] + Reduced acceptor <=> AMP + Thiocarboxy-[sulfur-carrier protein] + [Enzyme]-cysteine + Acceptor (R07461, EC 2.8.1.4). Catalysed by tRNA uracil 4-sulfurtransferase: FRIFI_2454.
3) New starting compound: L-Tyrosine <=> Iminoglycine. Reaction R10246.
4) 1-Deoxy-D-xylulose 5-phosphate + Iminoglycine + Thiocarboxy-[sulfur-carrier protein] <=> 2-[(2R,5Z)-2-Carboxy-4-methylthiazol-5(2H)-ylidene]ethyl phosphate. 1-Deoxy-D-xylulose 5-phosphate + Iminoglycine + Thiocarboxy-[sulfur-carrier protein] <=> 2-[(2R,5Z)-2-Carboxy-4-methylthiazol-5(2H)-ylidene]ethyl phosphate + Sulfur-carrier protein + 2 H2O (R10247, EC 2.8.1.10). Catalysed by thiazole synthase: FRIFI_0317.
5) 2-[(2R,5Z)-2-Carboxy-4-methylthiazol-5(2H)-ylidene]ethyl phosphate <=> 2-(2-Carboxy-4-methylthiazol-5-yl)ethyl phosphate. Reaction R09977.
6) New starting compound: Aminoimidazole ribotide <=> 4-Amino-2-methyl-5-(phosphooxymethyl)pyrimidine. Aminoimidazole ribotide + S-Adenosyl-L-methionine <=> 4-Amino-2-methyl-5-(phosphooxymethyl)pyrimidine + 5'-Deoxyadenosine + L-Methionine + Formate + CO (R03472, EC 4.1.99.17). Catalysed by phosphomethylpyrimidine synthase: FRIFI_1757.
7) 4-Amino-2-methyl-5-(phosphooxymethyl)pyrimidine <=> 4-Amino-5-hydroxymethyl-2-methylpyrimidine diphosphate. Reaction R04509 (FRIFI_0805), as in step 3 of module M00899.
8) 4-Amino-5-hydroxymethyl-2-methylpyrimidine diphosphate + 2-(2-Carboxy-4-methylthiazol-5-yl)ethyl phosphate <=> Thiamin monophosphate. Reaction R10712.
9) Thiamin monophosphate <=> Thiamin diphosphate. Reaction R00617.

Guanine ribonucleotide biosynthesis, IMP => GDP,GTP (module M00050, partly present)
1) IMP <=> Xanthosine 5'-phosphate. IMP + NAD+ + H2O <=> Xanthosine 5'-phosphate + NADH + H+ (R01130, EC 1.1.1.205). Catalysed by IMP dehydrogenase: FRIFI_2636.
2) Xanthosine 5'-phosphate <=> GMP. ATP + Xanthosine 5'-phosphate + Ammonia <=> AMP + Diphosphate + GMP (R01230, EC 6.3.5.2). Catalysed by GMP synthase (glutamine-hydrolysing): FRIFI_2635. Alternatively: ATP + Xanthosine 5'-phosphate + L-Glutamine + H2O <=> AMP + Diphosphate + GMP + L-Glutamate (R01231, EC 6.3.5.2). Catalysed by GMP synthase (glutamine-hydrolysing): FRIFI_2635.
3) GMP <=> GDP. ATP + GMP <=> ADP + GDP (R00332, EC 2.7.4.8). Catalysed by guanylate kinase: FRIFI_2222.
4) GDP <=> GTP. Reaction R00330.

Fatty acid biosynthesis, initiation (module M00082, partly present)
1) Acetyl-CoA <=> Malonyl-CoA. ATP + Acetyl-CoA + HCO3- <=> ADP + Orthophosphate + Malonyl-CoA (R00742, EC 6.4.1.2). Catalysed by acetyl-CoA carboxylase, biotin carboxylase subunit: FRIFI_1326; acetyl-CoA carboxylase carboxyl transferase subunit beta: FRIFI_1325; acetyl-CoA carboxylase biotin carboxyl carrier protein: FRIFI_1327.
2) Malonyl-CoA <=> Malonyl-[acyl-carrier protein]. Malonyl-CoA + Acyl-carrier protein <=> CoA + Malonyl-[acyl-carrier protein] (R01626, EC 2.3.1.39). Catalysed by [acyl-carrier-protein] S-malonyltransferase: FRIFI_2183.
3) From the substrate of step 1: Acetyl-CoA <=> Acetyl-[acyl-carrier protein]. Reaction R01624.
4) Acetyl-[acyl-carrier protein] + Malonyl-[acyl-carrier protein] <=> Acetoacetyl-[acp]. Reaction R04355 (FRIFI_2180), as in step 1 of module M00083.
  Alternative to steps 3-4: Acetyl-CoA + Malonyl-[acyl-carrier protein] <=> Acetoacetyl-[acp]. Acetyl-CoA + Malonyl-[acyl-carrier protein] <=> Acetoacetyl-[acp] + CoA + CO2 (R10707, EC 2.3.1.180). Catalysed by 3-oxoacyl-[acyl-carrier-protein] synthase III: FRIFI_2185.

Pyrimidine deoxyribonucleotide biosynthesis, UDP => dTTP (module M00938, partly present)
1) UDP <=> dUDP. dUDP + Thioredoxin disulfide + H2O <=> Thioredoxin + UDP (R02018, EC 1.17.4.1). Catalysed by ribonucleoside-diphosphate reductase beta chain: FRIFI_1754.
2) dUDP <=> dUTP. Reaction R02331.
3) dUTP <=> dUMP. dUTP + H2O <=> dUMP + Diphosphate (R02100, EC 3.6.1.23). Catalysed by dUTP diphosphatase: FRIFI_0645.
4) dUMP <=> dTMP. 5,10-Methylenetetrahydrofolate + dUMP + NADPH + H+ <=> Tetrahydrofolate + dTMP + NADP+ (R06613, EC 2.1.1.148). Catalysed by thymidylate synthase (FAD): FRIFI_2833.
5) dTMP <=> dTDP. ATP + dTMP <=> ADP + dTDP (R02094, EC 2.7.4.9). Catalysed by dTMP kinase: FRIFI_0002.
6) dTDP <=> dTTP. Reaction R02093.

Adenine ribonucleotide degradation, AMP => Urate (module M00958, partly present)
1) AMP <=> IMP. Reaction R00181.
2) IMP <=> Inosine. IMP + H2O <=> Inosine + Orthophosphate (R01126, EC 3.1.3.5). Catalysed by 5'-nucleotidase / UDP-sugar diphosphatase: FRIFI_1463.
3) From the substrate of step 1: AMP <=> Adenosine. AMP + H2O <=> Adenosine + Orthophosphate (R00183, EC 3.1.3.5). Catalysed by 5'-nucleotidase / UDP-sugar diphosphatase: FRIFI_1463.
4) Adenosine <=> Inosine. Adenosine + H2O <=> Inosine + Ammonia (R01560, EC 3.5.4.4). Catalysed by adenosine deaminase: FRIFI_1297; purine-nucleoside/S-methyl-5'-thioadenosine phosphorylase / adenosine deaminase: FRIFI_2261.
5) Inosine <=> Hypoxanthine. Inosine + Orthophosphate <=> Hypoxanthine + alpha-D-Ribose 1-phosphate (R01863, EC 2.4.2.1). Catalysed by purine-nucleoside phosphorylase: FRIFI_2148; purine-nucleoside/S-methyl-5'-thioadenosine phosphorylase / adenosine deaminase: FRIFI_2261.
6) Hypoxanthine <=> Xanthine. Reaction R01768 or R01769.
7) Xanthine <=> Urate. Reaction R02103 or R02107.

C10-C20 isoprenoid biosynthesis, bacteria (module M00364, partly present)
1) Dimethylallyl diphosphate + Isopentenyl diphosphate <=> Geranyl diphosphate. Dimethylallyl diphosphate + Isopentenyl diphosphate <=> Diphosphate + Geranyl diphosphate (R01658, EC 2.5.1.1). Catalysed by geranylgeranyl diphosphate synthase, type II: FRIFI_2165.
2) Geranyl diphosphate + Isopentenyl diphosphate <=> trans,trans-Farnesyl diphosphate. Geranyl diphosphate + Isopentenyl diphosphate <=> Diphosphate + trans,trans-Farnesyl diphosphate (R02003, EC 2.5.1.10). Catalysed by geranylgeranyl diphosphate synthase, type II: FRIFI_2165.
3) trans,trans-Farnesyl diphosphate + Isopentenyl diphosphate <=> Geranylgeranyl diphosphate. trans,trans-Farnesyl diphosphate + Isopentenyl diphosphate <=> Diphosphate + Geranylgeranyl diphosphate (R02061, EC 2.5.1.29). Catalysed by geranylgeranyl diphosphate synthase, type II: FRIFI_2165.

Adenine ribonucleotide biosynthesis, IMP => ADP,ATP (module M00049, partly present)
1) IMP <=> N6-(1,2-Dicarboxyethyl)-AMP. GTP + IMP + L-Aspartate <=> GDP + Orthophosphate + N6-(1,2-Dicarboxyethyl)-AMP (R01135, EC 6.3.4.4). Catalysed by adenylosuccinate synthase: FRIFI_2779.
2) N6-(1,2-Dicarboxyethyl)-AMP <=> AMP. N6-(1,2-Dicarboxyethyl)-AMP <=> Fumarate + AMP (R01083, EC 4.3.2.2). Catalysed by adenylosuccinate lyase: FRIFI_1993.
3) AMP <=> ADP. ATP + AMP <=> 2 ADP (R00127, EC 2.7.4.3). Catalysed by adenylate kinase: FRIFI_2874.
4) ADP <=> ATP. Reaction R00331.

Isoleucine biosynthesis, threonine => 2-oxobutanoate => isoleucine (module M00570, partly present)
1) L-Threonine <=> 2-Oxobutanoate. L-Threonine <=> 2-Oxobutanoate + Ammonia (R00996, EC 4.3.1.19). Catalysed by threonine dehydratase: FRIFI_0518.
2) 2-Oxobutanoate <=> (S)-2-Aceto-2-hydroxybutanoate. Reaction R08648.
3) (S)-2-Aceto-2-hydroxybutanoate => (R)-3-Hydroxy-3-methyl-2-oxopentanoate. Reaction R05069.
4) (R)-3-Hydroxy-3-methyl-2-oxopentanoate => (R)-2,3-Dihydroxy-3-methylpentanoate. Reaction R05068.
5) (R)-2,3-Dihydroxy-3-methylpentanoate <=> (S)-3-Methyl-2-oxopentanoic acid. (R)-2,3-Dihydroxy-3-methylpentanoate <=> (S)-3-Methyl-2-oxopentanoic acid + H2O (R05070, EC 4.2.1.9). Catalysed by dihydroxy-acid dehydratase: FRIFI_0990.
6) (S)-3-Methyl-2-oxopentanoic acid <=> L-Isoleucine. L-Isoleucine + 2-Oxoglutarate <=> (S)-3-Methyl-2-oxopentanoic acid + L-Glutamate (R02199, EC 2.6.1.42). Catalysed by branched-chain amino acid aminotransferase: FRIFI_1186.

Polyamine biosynthesis, arginine => agmatine => putrescine => spermidine (module M00133, partly present)
1) L-Arginine <=> Agmatine. Reaction R00566.
2) Agmatine <=> Putrescine. Agmatine + H2O <=> Putrescine + Urea (R01157, EC 3.5.3.11). Catalysed by agmatinase: FRIFI_0376.
3) New starting compound: S-Adenosyl-L-methionine <=> S-Adenosylmethioninamine. S-Adenosyl-L-methionine + H+ <=> S-Adenosylmethioninamine + CO2 (R00178, EC 4.1.1.50). Catalysed by S-adenosylmethionine decarboxylase: FRIFI_0374.
4) S-Adenosylmethioninamine + Putrescine <=> Spermidine. Reaction R01920.

Propanoyl-CoA metabolism, propanoyl-CoA => succinyl-CoA (module M00741, partly present)
1) Propanoyl-CoA <=> (S)-Methylmalonyl-CoA. Reaction R01859.
2) (S)-Methylmalonyl-CoA <=> (R)-Methylmalonyl-CoA. (R)-Methylmalonyl-CoA <=> (S)-Methylmalonyl-CoA (R02765, EC 5.1.99.1). Catalysed by methylmalonyl-CoA/ethylmalonyl-CoA epimerase: FRIFI_1489.
3) (R)-Methylmalonyl-CoA <=> Succinyl-CoA (R00833, EC 5.4.99.2). Catalysed by methylmalonyl-CoA mutase, N-terminal domain: FRIFI_1492; methylmalonyl-CoA mutase, C-terminal domain: FRIFI_1491.

Galactose degradation, Leloir pathway, galactose => alpha-D-glucose-1P (module M00632, partly present)
1) D-Galactose <=> alpha-D-Galactose. Reaction R10619.
2) alpha-D-Galactose <=> alpha-D-Galactose 1-phosphate. Reaction R01092.
3) alpha-D-Galactose 1-phosphate + UDP-glucose <=> UDP-alpha-D-galactose + D-Glucose 1-phosphate. UDP-glucose + alpha-D-Galactose 1-phosphate <=> D-Glucose 1-phosphate + UDP-alpha-D-galactose (R00955, EC 2.7.7.12). Catalysed by UDPglucose--hexose-1-phosphate uridylyltransferase: FRIFI_1990.
4) UDP-alpha-D-galactose <=> UDP-glucose. UDP-glucose <=> UDP-alpha-D-galactose (R00291, EC 5.1.3.2). Catalysed by UDP-glucose 4-epimerase: FRIFI_1827.

Glycogen degradation, glycogen => glucose-6P (module M00855, partly present)
1) Starch <=> D-Glucose 1-phosphate. Starch + Orthophosphate <=> Amylose + D-Glucose 1-phosphate (R02111, EC 2.4.1.1). Catalysed by glycogen phosphorylase: FRIFI_0369, FRIFI_2573; 4-alpha-glucanotransferase: FRIFI_2569.
2) D-Glucose 1-phosphate <=> D-Glucose 6-phosphate (R08639, EC 5.4.2.2). Catalysed by phosphoglucomutase: FRIFI_1806.

Lipoic acid biosynthesis, plants and bacteria, octanoyl-ACP => dihydrolipoyl-E2/H (module M00881, partly present)
1) Octanoyl-[acp] <=> [Lipoyl-carrier protein E2]-N6-octanoyl-L-lysine. Reaction R12427.
2) [Lipoyl-carrier protein E2]-N6-octanoyl-L-lysine <=> Enzyme N6-(dihydrolipoyl)lysine. [Lipoyl-carrier protein E2]-N6-octanoyl-L-lysine + [Fe-S] cluster scaffold protein carrying a [4Fe-4S]2+ cluster + 2 S-Adenosyl-L-methionine + 2 Reduced [2Fe-2S] ferredoxin + 8 H+ <=> Enzyme N6-(dihydrolipoyl)lysine + [Fe-S] cluster scaffold protein + 2 Hydrogen sulfide + 4 Fe2+ + 2 L-Methionine + 2 5'-Deoxyadenosine + 2 Oxidized [2Fe-2S] ferredoxin (R12423, EC 2.8.1.8). Catalysed by lipoyl synthase: FRIFI_0866.
3) From the substrate of step 1: Octanoyl-[acp] <=> [Glycine cleavage system H]-N6-octanoyl-L-lysine. Reaction R12428.
4) [Glycine cleavage system H]-N6-octanoyl-L-lysine <=> Dihydrolipoylprotein. [Glycine cleavage system H]-N6-octanoyl-L-lysine + [Fe-S] cluster scaffold protein carrying a [4Fe-4S]2+ cluster + 2 S-Adenosyl-L-methionine + 2 Reduced [2Fe-2S] ferredoxin + 8 H+ <=> Dihydrolipoylprotein + [Fe-S] cluster scaffold protein + 2 Hydrogen sulfide + 4 Fe2+ + 2 L-Methionine + 2 5'-Deoxyadenosine + 2 Oxidized [2Fe-2S] ferredoxin (R12424, EC 2.8.1.8). Catalysed by lipoyl synthase: FRIFI_0866.

Guanine ribonucleotide degradation, GMP => Urate (module M00959, partly present)
1) GMP <=> Guanosine. GMP + H2O <=> Guanosine + Orthophosphate (R01227, EC 3.1.3.5). Catalysed by 5'-nucleotidase / UDP-sugar diphosphatase: FRIFI_1463.
2) Guanosine <=> Guanine. Guanosine + Orthophosphate <=> Guanine + alpha-D-Ribose 1-phosphate (R02147, EC 2.4.2.1). Catalysed by purine-nucleoside phosphorylase: FRIFI_2148; purine-nucleoside/S-methyl-5'-thioadenosine phosphorylase / adenosine deaminase: FRIFI_2261.
3) Guanine <=> Xanthine. Reaction R01676.
4) Xanthine <=> Urate. Reaction R02103 or R02107.

Further reactions
  Hexanoyl-CoA <=> trans-Hex-2-enoyl-CoA. Hexanoyl-CoA + FAD <=> trans-Hex-2-enoyl-CoA + FADH2 (R04751, EC 1.3.8.1). Catalysed by butyryl-CoA dehydrogenase: FRIFI_1477.
  3-Oxohexanoyl-CoA <=> Butanoyl-CoA + Acetyl-CoA. Acetyl-CoA + Butanoyl-CoA <=> CoA + 3-Oxohexanoyl-CoA (R01177, EC 2.3.1.9). Catalysed by acetyl-CoA C-acetyltransferase: FRIFI_1478.
  Butanoyl-CoA <=> Crotonoyl-CoA. Butanoyl-CoA + FAD <=> FADH2 + Crotonoyl-CoA (R01175, EC 1.3.8.1). Catalysed by butyryl-CoA dehydrogenase: FRIFI_1477.
  Crotonoyl-CoA <=> (S)-3-Hydroxybutanoyl-CoA. (S)-3-Hydroxybutanoyl-CoA <=> Crotonoyl-CoA + H2O (R03026, EC 4.2.1.150). Catalysed by short-chain-enoyl-CoA hydratase: FRIFI_1480.
  Acetoacetyl-CoA <=> Acetyl-CoA. 2 Acetyl-CoA <=> CoA + Acetoacetyl-CoA (R00238, EC 2.3.1.9). Catalysed by acetyl-CoA C-acetyltransferase: FRIFI_1478.
  Fumarate <=> (S)-Malate. (S)-Malate <=> Fumarate + H2O (R01082, EC 4.2.1.2). Catalysed by fumarate hydratase subunit alpha: FRIFI_0414; fumarate hydratase subunit beta: FRIFI_0415.
  Acetaldehyde <=> Acetyl-CoA. Acetaldehyde + CoA + NAD+ <=> Acetyl-CoA + NADH + H+ (R00228, EC 1.2.1.10). Catalysed by acetaldehyde dehydrogenase / alcohol dehydrogenase: FRIFI_2556.
  Pyruvate <=> Phosphoenolpyruvate. ATP + Pyruvate + Orthophosphate <=> AMP + Phosphoenolpyruvate + Diphosphate (R00206, EC 2.7.9.1). Catalysed by pyruvate, orthophosphate dikinase: FRIFI_0641.
  Pyruvate <=> Oxaloacetate. ATP + Pyruvate + HCO3- <=> ADP + Orthophosphate + Oxaloacetate (R00344, EC 6.4.1.1). Catalysed by pyruvate carboxylase: FRIFI_2819.
  Succinyl-CoA <=> 2-Oxoglutarate. 2 Reduced ferredoxin + Succinyl-CoA + CO2 + 2 H+ <=> 2 Oxidized ferredoxin + 2-Oxoglutarate + CoA (R01197, EC 1.2.7.11, 1.2.7.3). Catalysed by 2-oxoglutarate/2-oxoacid ferredoxin oxidoreductase subunit alpha: FRIFI_2696.
  (2S)-Ethylmalonyl-CoA <=> (2R)-Ethylmalonyl-CoA (R09979, EC 5.1.99.1). Catalysed by methylmalonyl-CoA/ethylmalonyl-CoA epimerase: FRIFI_1489.
  2-Oxoglutarate <=> L-Glutamate. L-Glutamate + NADP+ + H2O <=> 2-Oxoglutarate + Ammonia + NADPH + H+ (R00248, EC 1.4.1.13, 1.4.1.4). Catalysed by glutamate dehydrogenase (NADP+): FRIFI_0140; glutamate synthase (NADPH) small chain: FRIFI_0763.
  5'-Methylthioadenosine <=> S-Methyl-5-thio-D-ribose 1-phosphate. 5'-Methylthioadenosine + Orthophosphate <=> Adenine + S-Methyl-5-thio-D-ribose 1-phosphate (R01402, EC 2.4.2.28). Catalysed by purine-nucleoside/S-methyl-5'-thioadenosine phosphorylase / adenosine deaminase: FRIFI_2261.
  (R)-2,3-Dihydroxy-3-methylbutanoate <=> 3-Methyl-2-oxobutanoic acid. (R)-2,3-Dihydroxy-3-methylbutanoate <=> 3-Methyl-2-oxobutanoic acid + H2O (R04441, EC 4.2.1.9). Catalysed by dihydroxy-acid dehydratase: FRIFI_0990.
  3-Methyl-2-oxobutanoic acid <=> L-Valine. L-Valine + 2-Oxoglutarate <=> 3-Methyl-2-oxobutanoic acid + L-Glutamate (R01214, EC 2.6.1.42). Catalysed by branched-chain amino acid aminotransferase: FRIFI_1186.
  L-2-Aminoadipate <=> 2-Oxoadipate. L-2-Aminoadipate + 2-Oxoglutarate <=> 2-Oxoadipate + L-Glutamate (R01939, EC 2.6.1.39). Catalysed by 2-aminoadipate transaminase: FRIFI_2789.
  L-Histidinol phosphate <=> L-Histidinol. L-Histidinol phosphate + H2O <=> L-Histidinol + Orthophosphate (R03013, EC 3.1.3.15). Catalysed by histidinol-phosphatase (PHP family): FRIFI_0467.
  alpha-D-Glucose 6-phosphate <=> beta-D-Glucose 6-phosphate (R02739, EC 5.3.1.9). Catalysed by glucose-6-phosphate isomerase: FRIFI_0126.
  L-Glutamate <=> L-Glutamyl-tRNA(Glu). tRNA(Glu) + L-Glutamate + ATP <=> L-Glutamyl-tRNA(Glu) + Diphosphate + AMP (R05578, EC 6.1.1.24). Catalysed by nondiscriminating glutamyl-tRNA synthetase: FRIFI_2829.
  Glyoxylate + L-Glutamate <=> 2-Oxoglutarate + Glycine. Glycine + 2-Oxoglutarate <=> Glyoxylate + L-Glutamate (R00372, EC 2.6.1.-). Catalysed by 2-aminoadipate transaminase: FRIFI_2789.
  Glyoxylate <=> Glycine. L-Alanine + Glyoxylate <=> Pyruvate + Glycine (R00369, EC 2.6.1.-). Catalysed by 2-aminoadipate transaminase: FRIFI_2789.
  Glycine <=> Ammonia. Glycine + Tetrahydrofolate + NAD+ <=> 5,10-Methylenetetrahydrofolate + Ammonia + CO2 + NADH + H+ (R01221, EC 1.4.1.27). Catalysed by dihydrolipoyl dehydrogenase: FRIFI_2471; glycine cleavage system H protein: FRIFI_2465.
  Malonyl-[acp] methyl ester <=> 3-Ketoglutaryl-[acp] methyl ester. Malonyl-[acp] methyl ester + Malonyl-[acyl-carrier protein] <=> 3-Ketoglutaryl-[acp] methyl ester + CO2 + Acyl-carrier protein (R10115, EC 2.3.1.179). Catalysed by 3-oxoacyl-[acyl-carrier-protein] synthase II: FRIFI_2180.
  3-Hydroxyglutaryl-[acp] methyl ester <=> Enoylglutaryl-[acp] methyl ester. 3-Hydroxyglutaryl-[acp] methyl ester <=> Enoylglutaryl-[acp] methyl ester + H2O (R10117, EC 4.2.1.59). Catalysed by 3-hydroxyacyl-[acyl-carrier-protein] dehydratase: FRIFI_2683.
  Glutaryl-[acp] methyl ester <=> 3-Ketopimeloyl-[acp] methyl ester. Glutaryl-[acp] methyl ester + Malonyl-[acyl-carrier protein] <=> 3-Ketopimeloyl-[acp] methyl ester + CO2 + Acyl-carrier protein (R10119, EC 2.3.1.179). Catalysed by 3-oxoacyl-[acyl-carrier-protein] synthase II: FRIFI_2180.
  3-Hydroxypimeloyl-[acp] methyl ester <=> Enoylpimeloyl-[acp] methyl ester. 3-Hydroxypimeloyl-[acp] methyl ester <=> Enoylpimeloyl-[acp] methyl ester + H2O (R10121, EC 4.2.1.59). Catalysed by 3-hydroxyacyl-[acyl-carrier-protein] dehydratase: FRIFI_2683.
  Uridine <=> alpha-D-Ribose 1-phosphate. Uridine + Orthophosphate <=> Uracil + alpha-D-Ribose 1-phosphate (R01876, EC 2.4.2.2). Catalysed by pyrimidine-nucleoside phosphorylase: FRIFI_2147.
